One subsystem of SRR9205581.asm1 (Gibbons-Lab/2021_microbiome_course_data), a genome-scale metabolic model of an organism or community that the file does not name: 11 reactions and 8 genes.
The model file names no subsystems; reactions are grouped by the subsystem or pathway that their identifiers have in BiGG, VMH, KEGG or MetaCyc, so a group may be only a fragment of its pathway.

reaction | equation | compartment | EC | gene rule | PMID
L-arginine transport via ABC system | L-Arginine [extracellular space] + ATP [cytosol] + H2O [cytosol] → ADP [cytosol] + L-Arginine [cytosol] + H+ [cytosol] + Phosphate [cytosol] | several | 3.6.3.21 | k141_24_26 or k141_39_280 or k141_39_281 or k141_8_106 or (k141_39_280 and k141_39_281) | -
L-asparagine transport via ABC system | L-Asparagine [extracellular space] + ATP [cytosol] + H2O [cytosol] → ADP [cytosol] + L-Asparagine [cytosol] + H+ [cytosol] + Phosphate [cytosol] | several | - | k141_24_26 or k141_39_280 or k141_39_281 or k141_8_106 | -
Glycine transport via ABC system | ATP [cytosol] + Glycine [extracellular space] + H2O [cytosol] → ADP [cytosol] + Glycine [cytosol] + H+ [cytosol] + Phosphate [cytosol] | several | - | k141_24_26 or k141_39_280 or k141_39_281 or k141_8_106 | -
L-lysine transport via ABC system | ATP [cytosol] + H2O [cytosol] + L-Lysine [extracellular space] → ADP [cytosol] + H+ [cytosol] + L-Lysine [cytosol] + Phosphate [cytosol] | several | 3.6.3.21 | k141_24_26 or k141_39_280 or k141_39_281 or k141_8_106 | -
NAabc | ATP [cytosol] + H2O [cytosol] + Sodium [extracellular space] → ADP [cytosol] + H+ [cytosol] + Sodium [cytosol] + Phosphate [cytosol] | several | - | k141_32_45 or k141_46_40 | -
NO3abc | ATP [cytosol] + H2O [cytosol] + Nitrate [extracellular space] → ADP [cytosol] + H+ [cytosol] + Nitrate [cytosol] + Phosphate [cytosol] | several | - | k141_46_80 | -
PHEabc | ATP [cytosol] + H2O [cytosol] + L-Phenylalanine [extracellular space] → ADP [cytosol] + H+ [cytosol] + L-Phenylalanine [cytosol] + Phosphate [cytosol] | several | - | k141_24_26 or k141_39_280 or k141_39_281 or k141_8_106 | -
L-serine transport via ABC system | ATP [cytosol] + H2O [cytosol] + L-Serine [extracellular space] → ADP [cytosol] + H+ [cytosol] + Phosphate [cytosol] + L-Serine [cytosol] | several | - | k141_24_26 or k141_39_280 or k141_39_281 or k141_8_106 | -
L-threonine transport via ABC system | ATP [cytosol] + H2O [cytosol] + L-Threonine [extracellular space] → ADP [cytosol] + H+ [cytosol] + Phosphate [cytosol] + L-Threonine [cytosol] | several | - | k141_22_103 or k141_24_26 or k141_39_280 or k141_39_281 or k141_8_106 | -
TRPabc | ATP [cytosol] + H2O [cytosol] + L-Tryptophan [extracellular space] → ADP [cytosol] + H+ [cytosol] + Phosphate [cytosol] + L-Tryptophan [cytosol] | several | - | k141_24_26 or k141_39_280 or k141_39_281 or k141_8_106 | -
TYRabc | ATP [cytosol] + H2O [cytosol] + L-Tyrosine [extracellular space] → ADP [cytosol] + H+ [cytosol] + Phosphate [cytosol] + L-Tyrosine [cytosol] | several | - | k141_24_26 or k141_39_280 or k141_39_281 or k141_8_106 | -

Genes: k141_24_26, k141_39_280, k141_39_281, k141_8_106, k141_32_45, k141_46_40, k141_46_80, k141_22_103

Subsystem: ATP-driven transport